One subsystem of m9-EX_glc__D_e:10.0-deletion_crpContext_Model (extrevaro/e-merlin), a genome-scale metabolic model of Escherichia coli str. K-12 substr. MG1655: 6 reactions and 5 genes.
The model file names no subsystems; reactions are grouped by the subsystem or pathway that their identifiers have in BiGG, VMH, KEGG or MetaCyc, so a group may be only a fragment of its pathway.

reaction | equation | compartment | EC | gene rule | PMID
Glycolaldehyde dehydrogenase | Glycolaldehyde + H2O + NAD+ -> Glycolate C2H3O3 + 2 H+ + NADH | cytosol | 1.2.1.21 | aldA | -
Methylenetetrahydrofolate dehydrogenase (NADP) | 5,10-Methylenetetrahydrofolate + NADP+ <-> 5,10-Methenyltetrahydrofolate + NADPH | cytosol | 1.5.1.5 | folD | -
Methenyltetrahydrofolate cyclohydrolase | H2O + 5,10-Methenyltetrahydrofolate <-> 10-Formyltetrahydrofolate + H+ | cytosol | 1.5.1.15, 3.5.4.9 | folD | -
Tetrahydrofolate aminomethyltransferase | H2O + 5,10-Methenyltetrahydrofolate -> 5-Formyltetrahydrofolate + H+ | cytosol | 2.1.2.10 | glyA | -
Aminomethyltransferase | 5-Formyltetrahydrofolate + H+ -> H2O + 5,10-Methenyltetrahydrofolate | cytosol | 2.1.2.10 | fau | -
5,10-methylenetetrahydrofolate reductase (NADH) | 2 H+ + 5,10-Methylenetetrahydrofolate + NADH -> 5-Methyltetrahydrofolate + NAD+ | cytosol | 1.5.1.20 | metF | -

Genes: fau, aldA, folD, metF, glyA

Subsystem: Folate Metabolism